One subsystem of Lactobacillus aviarius strain UMNLAv13 (Tjmoutinho/Lactobacillus), a genome-scale metabolic model of Ligilactobacillus aviarius: 8 reactions and 3 genes.
The model file names no subsystems; reactions are grouped by the subsystem or pathway that their identifiers have in BiGG, VMH, KEGG or MetaCyc, so a group may be only a fragment of its pathway.

- NADH + H+ + Dihydrobiopterin <-> NAD + Tetrahydrobiopterin in the cytosol. 5,6,7,8-tetrahydrobiopterin:NAD+ oxidoreductase (EC 1.5.1.34, 1.6.99.7), encoded by 1606__SBML_DOT=SBML_DOT__peg_._302.
- NADPH + H+ + Dihydrobiopterin <-> NADP + Tetrahydrobiopterin in the cytosol. 5,6,7,8-tetrahydrobiopterin:NADP+ oxidoreductase (EC 1.5.1.34), encoded by 1606__SBML_DOT=SBML_DOT__peg_._302.
- H2O + GTP -> Formamidopyrimidine nucleoside triphosphate in the cytosol. GTP 8,9-hydrolase (EC 3.5.4.16), encoded by 1606__SBML_DOT=SBML_DOT__peg_._519.
- H2O + Formamidopyrimidine nucleoside triphosphate <-> Formate + H+ + 2,5-Diaminopyrimidine nucleoside triphosphate in the cytosol. formamidopyrimidine nucleoside triphosphate amidohydrolase (EC 3.5.4.16), encoded by 1606__SBML_DOT=SBML_DOT__peg_._519.
- 2,5-Diaminopyrimidine nucleoside triphosphate <-> 2,5-Diamino-6-(5'-triphosphoryl-3',4'-trihydroxy-2'-oxopentyl)- amino-4-oxopyrimidine in the cytosol. 2,5-Diaminopyrimidine nucleoside triphosphate mutase (EC 3.5.4.16), encoded by 1606__SBML_DOT=SBML_DOT__peg_._519.
- 2,5-Diamino-6-(5'-triphosphoryl-3',4'-trihydroxy-2'-oxopentyl)- amino-4-oxopyrimidine -> H2O + 7,8-Dihydroneopterin 3'-triphosphate in the cytosol. 2-Amino-4-hydroxy-6-(erythro-1,2,3-trihydroxypropyl) dihydropteridine triphosphate hydrolase (EC 3.5.4.16), encoded by 1606__SBML_DOT=SBML_DOT__peg_._519.
- ATP + L-Glutamate + Dihydropteroate -> ADP + Phosphate + H+ + Dihydrofolate in the cytosol. 7,8-dihydropteroate:L-glutamate ligase (ADP-forming) (EC 6.3.2.12, 6.3.2.17), encoded by 1606__SBML_DOT=SBML_DOT__peg_._1244 and 1606__SBML_DOT=SBML_DOT__peg_._1244.
- ATP + L-Glutamate + Tetrahydrofolate -> ADP + Phosphate + H+ + THF-L-glutamate in the cytosol. Tetrahydrofolate:L-glutamate gamma-ligase (ADP-forming) (EC 6.3.2.17), encoded by 1606__SBML_DOT=SBML_DOT__peg_._1244 and 1606__SBML_DOT=SBML_DOT__peg_._1244.

Genes: 1606__SBML_DOT=SBML_DOT__peg_._519, 1606__SBML_DOT=SBML_DOT__peg_._302, 1606__SBML_DOT=SBML_DOT__peg_._1244

Subsystem: Folate biosynthesis